Model Exported from COBRA Toolbox (gibbslab/GSMs): Riboflavin metabolism
Organism: an organism or community that the file does not name
11 reactions and 12 genes.
The model file names no subsystems; reactions are grouped by the subsystem or pathway that their identifiers have in BiGG, VMH, KEGG or MetaCyc, so a group may be only a fragment of its pathway.

1. GTP 7,8-8,9-dihydrolase (pyrophosphate-forming) (R00425)
   3 H2O + GTP -> Diphosphate + Formate + 2,5_Diamino_6_(5_phospho_D_ribosylamino)pyrimidin_4(3H)_one  (cytosol)
   Genes: 102586687 and 102585508 and 102600595

2. 2,5-Diamino-6-hydroxy-4-(5-phosphoribosylamino)-pyrimidine (R03459)
   H2O + 2,5_Diamino_6_(5_phospho_D_ribosylamino)pyrimidin_4(3H)_one <-> NH3 + 5_Amino_6_(5'_phosphoribosylamino)uracil  (cytosol)
   Genes: 102578655 and 102589820

3. 5-amino-6-(5-phosphoribitylamino)uracil:NADP+ 1'-oxidoreductase (R03458)
   NADP+ + 5_Amino_6_(5'_phospho_D_ribitylamino)uracil <-> H+ + NADPH + 5_Amino_6_(5'_phosphoribosylamino)uracil  (cytosol)
   Genes: 102578655 and 102589820

4. 3,4-Dihydroxy-2-butanone 4-phosphate synthase (R07281)
   D_Ribulose 5_phosphate -> Formate + L_3,4_Dihydroxybutan_2_one 4_phosphate  (cytosol)
   Genes: 102586687 and 102585508 and 102600595

5. 6,7-Dimethyl-8-(1-D-ribityl)lumazine:6,7-dimethyl-8-(1-D-ribityl) (R04457)
   5_Amino_6_(1_D_ribitylamino)uracil + L_3,4_Dihydroxybutan_2_one 4_phosphate -> 2 H2O + Orthophosphate + 6,7_Dimethyl_8_(D_ribityl)lumazine  (cytosol)
   Genes: 102588039 and 102603912

6. 6,7-Dimethyl-8-(1-D-ribityl)lumazine:6,7-dimethyl-8-(1-D-ribityl) (R00066)
   2 6,7_Dimethyl_8_(D_ribityl)lumazine <-> Riboflavin + 5_Amino_6_(1_D_ribitylamino)uracil  (cytosol)
   Genes: 102598979

7. ATP:riboflavin 5'-phosphotransferase (R00549)
   ATP + Riboflavin <-> ADP + FMN  (cytosol)
   Genes: 102593343

8. ATP:FMN adenylyltransferase (R00161)
   ATP + FMN <-> Diphosphate + FAD  (cytosol)

9. FAD nucleotidohydrolase (R00160)
   H2O + FAD <-> AMP + FMN  (cytosol)
   Genes: 102605083

10. Riboflavin-5-phosphate phosphohydrolase (acid optimum) (R00548)
   H2O + FMN <-> Orthophosphate + Riboflavin  (cytosol)
   Genes: 102601357 and 102592221

11. 2,5-diamino-6-ribitylamino-4(3H)-pyrimidinone 5'-phosphate deaminase (R09377)
   H2O + 2,5_Diamino_6_(5_phospho_D_ribitylamino)pyrimidin_4(3H)_one <-> NH3 + 5_Amino_6_(5'_phospho_D_ribitylamino)uracil  (cytosol)

Genes: 102598979, 102586687, 102585508, 102600595, 102593343, 102578655, 102589820, 102588039, 102603912, 102605083, 102601357, 102592221